Pathway: Metabolic pathways - Bordetella pertussis Tohama I (part 5 of 7)
KEGG pathway bpe01100
Organism: Bordetella pertussis Tohama I (Prokaryotes > Bacteria > Betaproteobacteria > Bordetella)
Projected from a reference pathway through KEGG orthologs, so not all of it need apply to this organism.

[Guanine ribonucleotide degradation, GMP => Urate (module M00959, partly present)]
(2) Guanosine <=> Guanine. Guanosine + Orthophosphate <=> Guanine + alpha-D-Ribose 1-phosphate (R02147, EC 2.4.2.1). Catalysed by purine-nucleoside/S-methyl-5'-thioadenosine phosphorylase / adenosine deaminase: BP1148.
(3) Guanine <=> Xanthine. Reaction R01676. No gene is listed for this step.
(4) Xanthine <=> Urate. Reaction R02103 or R02107. No gene is listed for this step.

[GDP-DDmanHep biosynthesis, sedoheptulose-7P => GDP-DDmanHep (module M01028, partly present)]
(1) Sedoheptulose 7-phosphate <=> D-glycero-alpha-D-manno-Heptose 7-phosphate (R09769, EC 5.3.1.28). Catalysed by D-sedoheptulose 7-phosphate isomerase: BP0388.
(2) D-glycero-alpha-D-manno-Heptose 7-phosphate <=> D-glycero-alpha-D-manno-Heptose 1,7-bisphosphate. Reaction R09770. No gene is listed for this step.
(3) D-glycero-alpha-D-manno-Heptose 1,7-bisphosphate <=> D-glycero-alpha-D-manno-Heptose 1-phosphate. D-glycero-alpha-D-manno-Heptose 1,7-bisphosphate + H2O <=> D-glycero-alpha-D-manno-Heptose 1-phosphate + Orthophosphate (R09771, EC 3.1.3.83). Catalysed by D-glycero-D-manno-heptose 1,7-bisphosphate phosphatase: BP0035.
(4) D-glycero-alpha-D-manno-Heptose 1-phosphate <=> GDP-D-glycero-alpha-D-manno-heptose. Reaction R09772. No gene is listed for this step.

[Further reactions]
3-Hydroxypropionyl-CoA <=> Propenoyl-CoA. 3-Hydroxypropionyl-CoA <=> Propenoyl-CoA + H2O (R03045, EC 4.2.1.17). Catalysed by enoyl-CoA hydratase: BP3277.
Propenoyl-CoA <=> Propanoyl-CoA. Propanoyl-CoA + NADP+ <=> Propenoyl-CoA + NADPH + H+ (R00919, EC 1.3.1.-). Catalysed by acrylyl-CoA reductase (NADPH): BP0659.
2-Methylfumaryl-CoA <=> 3-Methylfumaryl-CoA (R09283, EC 5.4.1.3). Catalysed by 2-methylfumaryl-CoA isomerase: BP0435.
2-Hydroxymuconate <=> gamma-Oxalocrotonate (R03966, EC 5.3.2.6). Catalysed by 4-oxalocrotonate tautomerase: BP0544.
2-Hydroxy-5-methyl-cis,cis-muconate <=> 2-Oxo-5-methyl-cis-muconate (R05389, EC 5.3.2.6). Catalysed by 4-oxalocrotonate tautomerase: BP0544.
3-Oxo-OPC8-CoA <=> OPC6-CoA. OPC6-CoA + Acetyl-CoA <=> CoA + 3-Oxo-OPC8-CoA (R07891, EC 2.3.1.16). Catalysed by acetyl-CoA acyltransferase: BP0668.
3-Oxo-OPC6-CoA <=> OPC4-CoA. OPC4-CoA + Acetyl-CoA <=> CoA + 3-Oxo-OPC6-CoA (R07895, EC 2.3.1.16). Catalysed by acetyl-CoA acyltransferase: BP0668.
3-Oxo-OPC4-CoA <=> (+)-7-Isojasmonic acid CoA. (+)-7-Isojasmonic acid CoA + Acetyl-CoA <=> CoA + 3-Oxo-OPC4-CoA (R07899, EC 2.3.1.16). Catalysed by acetyl-CoA acyltransferase: BP0668.
Acetoacetyl-CoA <=> (R)-3-Hydroxybutanoyl-CoA. (R)-3-Hydroxybutanoyl-CoA + NADP+ <=> Acetoacetyl-CoA + NADPH + H+ (R01977, EC 1.1.1.36). Catalysed by acetoacetyl-CoA reductase: phbB (BP1150).
5'-Methylthioadenosine <=> S-Methyl-5-thio-D-ribose 1-phosphate. 5'-Methylthioadenosine + Orthophosphate <=> Adenine + S-Methyl-5-thio-D-ribose 1-phosphate (R01402, EC 2.4.2.28). Catalysed by purine-nucleoside/S-methyl-5'-thioadenosine phosphorylase / adenosine deaminase: BP1148.
4-Methylthio-2-oxobutanoic acid <=> L-Methionine. 4-Methylthio-2-oxobutanoic acid + L-Glutamate <=> L-Methionine + 2-Oxoglutarate (R07396, EC 2.6.1.57). Catalysed by aromatic-amino-acid transaminase: tyrB.
Geranylgeranyl diphosphate <=> Prephytoene diphosphate. 2 Geranylgeranyl diphosphate <=> Diphosphate + Prephytoene diphosphate (R02065, EC 2.5.1.32). Catalysed by 15-cis-phytoene synthase: BP1219.
Prephytoene diphosphate <=> 15-cis-Phytoene. Prephytoene diphosphate <=> Diphosphate + 15-cis-Phytoene (R04218, EC 2.5.1.32). Catalysed by 15-cis-phytoene synthase: BP1219.
trans-Anhydromevalonate 5-phosphate <=> Isopentenyl phosphate. trans-Anhydromevalonate 5-phosphate <=> Isopentenyl phosphate + CO2 (R12895, EC 4.1.1.126). Catalysed by flavin prenyltransferase: BP0681.
5-Aminopentanoate <=> 5-Oxopentanoate. 5-Aminopentanoate + 2-Oxoglutarate <=> 5-Oxopentanoate + L-Glutamate (R02274, EC 2.6.1.48). Catalysed by 4-aminobutyrate aminotransferase / (S)-3-amino-2-methylpropionate transaminase / 5-aminovalerate transaminase: BP2298.
5-Oxopentanoate <=> Glutarate. 5-Oxopentanoate + NAD+ + H2O <=> Glutarate + NADH + H+ (R02401, EC 1.2.1.20). Catalysed by succinate-semialdehyde dehydrogenase / glutarate-semialdehyde dehydrogenase: gabD, BP3624.
Glutarate <=> Glutaryl-CoA. Glutarate + Succinyl-CoA <=> Glutaryl-CoA + Succinate (R13035, EC 2.8.3.-). Catalysed by glutaryl-CoA transferase: BP1779.
Glutaryl-CoA <=> Crotonoyl-CoA. Glutaryl-CoA + Electron-transferring flavoprotein <=> Crotonoyl-CoA + Reduced electron-transferring flavoprotein + CO2 (R02488, EC 1.3.8.6). Catalysed by glutaryl-CoA dehydrogenase: gcdH (BP1537).
Delta1-Piperideine-2-carboxylate <=> L-Pipecolate. L-Pipecolate + NADP+ <=> Delta1-Piperideine-2-carboxylate + NADPH + H+ (R02203, EC 1.5.1.21). Catalysed by delta1-piperideine-2-carboxylate reductase: BP2521.
L-2-Aminoadipate <=> 2-Oxoadipate. L-2-Aminoadipate + 2-Oxoglutarate <=> 2-Oxoadipate + L-Glutamate (R01939, EC 2.6.1.39). Catalysed by 2-aminoadipate transaminase: BP3685.
Hydroxypyruvate <=> D-Glycerate. D-Glycerate + NAD+ <=> Hydroxypyruvate + NADH + H+ (R01388, EC 1.1.1.81). Catalysed by glyoxylate/hydroxypyruvate reductase: BP0283, BP2304.
D-Glycerate <=> 2-Phospho-D-glycerate. D-Glycerate + ATP <=> 2-Phospho-D-glycerate + ADP (R08572, EC 2.7.1.165). Catalysed by glycerate 2-kinase: garK (BP3332).
2-Phosphoglycolate <=> Glycolate. 2-Phosphoglycolate + H2O <=> Glycolate + Orthophosphate (R01334, EC 3.1.3.18). Catalysed by phosphoglycolate phosphatase: BP0478, BP0549, gph (BP3265).
Glycolate + Oxygen <=> Glyoxylate + Hydrogen peroxide (R00475, EC 1.1.3.15). Catalysed by glycolate dehydrogenase FAD-linked subunit: glcD (BP2905); glycolate dehydrogenase FAD-binding subunit: glcE (BP2904); glycolate dehydrogenase iron-sulfur subunit: glcF (BP2903).
Glyoxylate + L-Glutamate <=> 2-Oxoglutarate + Glycine. Glycine + 2-Oxoglutarate <=> Glyoxylate + L-Glutamate (R00372, EC 2.6.1.-). Catalysed by 2-aminoadipate transaminase: BP3685.
Glyoxylate <=> Glycine. L-Alanine + Glyoxylate <=> Pyruvate + Glycine (R00369, EC 2.6.1.-). Catalysed by 2-aminoadipate transaminase: BP3685.
Hydroxypyruvate <=> D-Glycerate. D-Glycerate + NADP+ <=> Hydroxypyruvate + NADPH + H+ (R01392, EC 1.1.1.79, 1.1.1.81). Catalysed by glyoxylate/hydroxypyruvate reductase: BP0283, BP2304.
D-Ribulose 1-phosphate <=> Glycerone phosphate. D-Ribulose 1-phosphate <=> Glycerone phosphate + Glycolaldehyde (R12696, EC 4.1.2.17). Catalysed by L-fuculose-phosphate aldolase: BP2662.
Demethylmenaquinol <=> Menaquinol. Demethylmenaquinol + S-Adenosyl-L-methionine <=> Menaquinol + S-Adenosyl-L-homocysteine (R09736, EC 2.1.1.163). Catalysed by demethylmenaquinone methyltransferase / 2-methoxy-6-polyprenyl-1,4-benzoquinol methylase: ubiE.
UDP-glucose <=> UDP-glucuronate. UDP-glucose + H2O + 2 NAD+ <=> UDP-glucuronate + 2 NADH + 2 H+ (R00286, EC 1.1.1.22). Catalysed by UDPglucose 6-dehydrogenase: rkpK (BP3728).
Cob(II)yrinate a,c diamide <=> Adenosyl cobyrinate a,c diamide. 2 ATP + 2 Cob(II)yrinate a,c diamide + [Reduced NADPH---hemoprotein reductase] <=> 2 Triphosphate + 2 Adenosyl cobyrinate a,c diamide + [Oxidized NADPH---hemoprotein reductase] (R12184, EC 2.5.1.17). Catalysed by cob(I)alamin adenosyltransferase: BP3090.
trans-Cinnamate <=> cis-3-(3-Carboxyethenyl)-3,5-cyclohexadiene-1,2-diol. trans-Cinnamate + Oxygen + NADH + H+ <=> cis-3-(3-Carboxyethenyl)-3,5-cyclohexadiene-1,2-diol + NAD+ (R06783, EC 1.14.12.19). Catalysed by 3-phenylpropionate/trans-cinnamate dioxygenase ferredoxin reductase component: BP0585; 3-phenylpropionate/trans-cinnamate dioxygenase ferredoxin component: BP0586.
trans-3-Hydroxycinnamate <=> trans-2,3-Dihydroxycinnamate. trans-3-Hydroxycinnamate + Oxygen + NADH + H+ <=> trans-2,3-Dihydroxycinnamate + H2O + NAD+ (R06787, EC 1.14.13.127). Catalysed by 3-(3-hydroxy-phenyl)propionate hydroxylase: BP3131.
3,4-Dihydroxy-L-phenylalanine <=> 4,5-seco-Dopa. 3,4-Dihydroxy-L-phenylalanine + Oxygen <=> 4,5-seco-Dopa (R08836, EC 1.13.11.-). Catalysed by 4,5-DOPA dioxygenase extradiol: BP2013.
Coproporphyrin III <=> Fe-coproporphyrin III. Fe-coproporphyrin III + 2 H+ <=> Coproporphyrin III + Fe2+ (R11329, EC 4.99.1.9). Catalysed by protoporphyrin/coproporphyrin ferrochelatase: hemH.
D-Mannose 6-phosphate <=> D-Mannose 1-phosphate (R01818, EC 5.4.2.8). Catalysed by phosphomannomutase: pgm; phosphomannomutase / phosphoglucomutase: pgm.
Oxaloacetate <=> L-Aspartate. L-Aspartate + 2-Oxoglutarate <=> Oxaloacetate + L-Glutamate (R00355, EC 2.6.1.1). Catalysed by aspartate aminotransferase: aspC.
N-Acetyl-L-citrulline <=> L-Citrulline. N-Acetyl-L-citrulline + H2O <=> Acetate + L-Citrulline (R09107, EC 3.5.1.16). Catalysed by acetylornithine deacetylase: BP0655, BP3588.
Anthraniloyl-CoA <=> 2-Methylquinolin-4-ol. Anthraniloyl-CoA + 2 Malonyl-CoA <=> 2-Methylquinolin-4-ol + 3 CO2 + 3 CoA (R12049, EC 2.3.1.-). Catalysed by acyl carrier protein: acpP (BP2440).
Indoleglycerol phosphate <=> Indole. Indoleglycerol phosphate <=> Indole + D-Glyceraldehyde 3-phosphate (R02340, EC 4.2.1.20). Catalysed by tryptophan synthase alpha chain: trpA; tryptophan synthase beta chain: trpB.
Acetate <=> Acetyl-CoA. ATP + Acetate + CoA <=> AMP + Diphosphate + Acetyl-CoA (R00235, EC 6.2.1.1). Catalysed by acetyl-CoA synthetase: BP2377, BP2409.
5,10-Methylenetetrahydrofolate <=> 5-Methyltetrahydrofolate. 5-Methyltetrahydrofolate + NAD+ <=> 5,10-Methylenetetrahydrofolate + NADH + H+ (R07168, EC 1.5.1.54). Catalysed by methylenetetrahydrofolate reductase (NADH): BP3066.
Thiamin monophosphate <=> Thiamine. Thiamin monophosphate + H2O <=> Thiamine + Orthophosphate (R02135, EC 3.1.3.100). Catalysed by ribosome biogenesis GTPase / thiamine phosphate phosphatase: BP2689.
UDP-N-acetyl-alpha-D-glucosamine <=> UDP-2-acetamido-4-dehydro-2,6-dideoxyglucose. UDP-N-acetyl-alpha-D-glucosamine <=> UDP-2-acetamido-4-dehydro-2,6-dideoxyglucose + H2O (R10266, EC 4.2.1.135). Catalysed by UDP-N-acetylglucosamine 4,6-dehydratase: bplL (BP0082).
2-trans,6-trans-Farnesal <=> Farnesoic acid. 2-trans,6-trans-Farnesal + NAD+ + H2O <=> Farnesoic acid + NADH + H+ (R08146, EC 1.2.1.3). Catalysed by aldehyde dehydrogenase (NAD+): BP0465.
3-Ureidopropionate <=> beta-Alanine. 3-Ureidopropionate + H2O <=> beta-Alanine + CO2 + Ammonia (R00905, EC 3.5.1.6). Catalysed by beta-ureidopropionase / N-carbamoyl-L-amino-acid hydrolase: amaB (BP1859), BP2301.
(R)-3-Ureidoisobutyrate <=> (R)-3-Amino-2-methylpropanoate. (R)-3-Ureidoisobutyrate + H2O <=> (R)-3-Amino-2-methylpropanoate + CO2 + Ammonia (R04666, EC 3.5.1.6). Catalysed by beta-ureidopropionase / N-carbamoyl-L-amino-acid hydrolase: amaB, BP2301.
N-Formyl-L-glutamate <=> L-Glutamate. N-Formyl-L-glutamate + H2O <=> Formate + L-Glutamate (R00525, EC 3.5.1.68). Catalysed by N-formylglutamate deformylase: BP2725.
L-Threonine <=> 2-Oxobutanoate. L-Threonine <=> 2-Oxobutanoate + Ammonia (R00996, EC 4.3.1.19). Catalysed by threonine dehydratase: ilvA (BP0139), tdcB (BP0798).
7,8-Dihydroneopterin 3'-triphosphate <=> 6-Pyruvoyltetrahydropterin. 7,8-Dihydroneopterin 3'-triphosphate <=> 6-Pyruvoyltetrahydropterin + Triphosphate (R04286, EC 4.2.3.12). Catalysed by 6-pyruvoyltetrahydropterin/6-carboxytetrahydropterin synthase: BP2660.
L-Serine <=> O-Acetyl-L-serine. L-Serine + Acetyl-CoA <=> O-Acetyl-L-serine + CoA (R00586, EC 2.3.1.30). Catalysed by serine O-acetyltransferase: srpH (BP1972).
Ammonia <=> L-Glutamine. ATP + L-Glutamate + Ammonia <=> ADP + Orthophosphate + L-Glutamine (R00253, EC 6.3.1.2). Catalysed by glutamine synthetase: glnA (BP1596).
(2R)-3-Sulfolactate <=> 3-Sulfopyruvate. (2R)-3-Sulfolactate + NAD+ <=> 3-Sulfopyruvate + NADH + H+ (R07136, EC 1.1.1.37). Catalysed by malate dehydrogenase: mdH.
L-Arginine <=> L-Ornithine + Urea. L-Arginine + H2O <=> L-Ornithine + Urea (R00551, EC 3.5.3.1). Catalysed by arginase: BP0538.
L-2,4-Diaminobutanoate <=> N(gamma)-Acetyldiaminobutyrate. L-2,4-Diaminobutanoate + Acetyl-CoA <=> N(gamma)-Acetyldiaminobutyrate + CoA (R06978, EC 2.3.1.178). Catalysed by L-2,4-diaminobutyric acid acetyltransferase: ectA (BP2215).
3-Oxopropanoate <=> Acetyl-CoA. 3-Oxopropanoate + CoA + NAD+ <=> Acetyl-CoA + CO2 + NADH + H+ (R00705, EC 1.2.1.18, 1.2.1.27). Catalysed by malonate-semialdehyde dehydrogenase (acetylating) / methylmalonate-semialdehyde dehydrogenase: BP1615, BP2417.
3-Oxopropanoate <=> Acetyl-CoA. 3-Oxopropanoate + CoA + NADP+ <=> Acetyl-CoA + CO2 + NADPH + H+ (R00706, EC 1.2.1.18). Catalysed by malonate-semialdehyde dehydrogenase (acetylating) / methylmalonate-semialdehyde dehydrogenase: BP1615, BP2417.
2-Hydroxycyclohexane-1-carbonyl-CoA <=> 2-Oxocyclohexane-1-carbonyl-CoA. 2-Hydroxycyclohexane-1-carbonyl-CoA + NAD+ <=> 2-Oxocyclohexane-1-carbonyl-CoA + NADH + H+ (R05582, EC 1.1.1.-). Catalysed by 2-hydroxycyclohexanecarboxyl-CoA dehydrogenase: BP2094.
Acetoacetate <=> (R)-3-Hydroxybutanoate. (R)-3-Hydroxybutanoate + NAD+ <=> Acetoacetate + NADH + H+ (R01361, EC 1.1.1.30). Catalysed by 3-hydroxybutyrate dehydrogenase: BP0229, BP2454.
L-Serine <=> Pyruvate. L-Serine <=> Pyruvate + Ammonia (R00220, EC 4.3.1.17, 4.3.1.19). Catalysed by L-serine dehydratase: sdaA (BP1258); threonine dehydratase: ilvA, tdcB.
3-Aminopropanal <=> beta-Alanine. 3-Aminopropanal + NAD+ + H2O <=> beta-Alanine + NADH + H+ (R00904, EC 1.2.1.3). Catalysed by aldehyde dehydrogenase (NAD+): BP0465.
8-Amino-7-(carboxyamino)nonanoate <=> Dethiobiotin. 8-Amino-7-(carboxyamino)nonanoate + ATP <=> Dethiobiotin + ADP + Orthophosphate (R12934, EC 6.3.3.3). Catalysed by dethiobiotin synthetase: BP2162.
CDP-4-dehydro-6-deoxy-D-glucose <=> CDP-4-dehydro-3,6-dideoxy-D-glucose. CDP-4-dehydro-3,6-dideoxy-D-glucose + NAD+ + H2O <=> CDP-4-dehydro-6-deoxy-D-glucose + NADH + H+ (R03391, EC 1.17.1.1). Catalysed by CDP-4-dehydro-6-deoxyglucose reductase, E3: BP0362, ascD (BP1817).
CDP-4-dehydro-6-deoxy-D-glucose <=> CDP-4-dehydro-3,6-dideoxy-D-glucose. CDP-4-dehydro-3,6-dideoxy-D-glucose + NADP+ + H2O <=> CDP-4-dehydro-6-deoxy-D-glucose + NADPH + H+ (R03392, EC 1.17.1.1). Catalysed by CDP-4-dehydro-6-deoxyglucose reductase, E3: BP0362, ascD.
L-Histidine <=> Hercynine. L-Histidine + 3 S-Adenosyl-L-methionine + H+ <=> Hercynine + 3 S-Adenosyl-L-homocysteine (R01169, EC 2.1.1.44). Catalysed by L-histidine Nalpha-methyltransferase: BP3515.
1D-myo-Inositol 3-phosphate <=> myo-Inositol. 1D-myo-Inositol 3-phosphate + H2O <=> myo-Inositol + Orthophosphate (R01187, EC 3.1.3.25). Catalysed by myo-inositol-1(or 4)-monophosphatase: suhB (BP1902), BP2813.
N4-Acetylaminobutanal <=> 4-Acetamidobutanoate. N4-Acetylaminobutanal + NAD+ + H2O <=> 4-Acetamidobutanoate + NADH + H+ (R05050, EC 1.2.1.3). Catalysed by aldehyde dehydrogenase (NAD+): BP0465.
gamma-Glutamyl-gamma-aminobutyraldehyde <=> 4-(L-gamma-Glutamylamino)butanoate. gamma-Glutamyl-gamma-aminobutyraldehyde + NAD+ + H2O <=> 4-(L-gamma-Glutamylamino)butanoate + NADH + H+ (R07417, EC 1.2.1.99). Catalysed by 4-(gamma-glutamylamino)butanal dehydrogenase: BP2303.
gamma-Glutamyl-gamma-aminobutyraldehyde <=> 4-(L-gamma-Glutamylamino)butanoate. gamma-Glutamyl-gamma-aminobutyraldehyde + NADP+ + H2O <=> 4-(L-gamma-Glutamylamino)butanoate + NADPH + H+ (R07418, EC 1.2.1.99). Catalysed by 4-(gamma-glutamylamino)butanal dehydrogenase: BP2303.
(S)-Malate <=> Pyruvate + CO2. (S)-Malate + NADP+ <=> Pyruvate + CO2 + NADPH + H+ (R00216, EC 1.1.1.40). Catalysed by malate dehydrogenase (oxaloacetate-decarboxylating)(NADP+): maeB (BP1064), maeB (BP1120), maeB (BP3456).
Sulfate <=> Adenylyl sulfate. ATP + Sulfate <=> Diphosphate + Adenylyl sulfate (R00529, EC 2.7.7.4). Catalysed by sulfate adenylyltransferase subunit 2: cysD (BP0970A).
Sulfite <=> Hydrogen sulfide. Hydrogen sulfide + 3 NADP+ + 3 H2O <=> Sulfite + 3 NADPH + 3 H+ (R00858, EC 1.8.1.2). Catalysed by sulfite reductase (NADPH) flavoprotein alpha-component: BP1209; sulfite reductase (NADPH) hemoprotein beta-component: cysI (BP3432).
1-Acyl-sn-glycerol 3-phosphate <=> Phosphatidate. Phosphatidate + CoA <=> 1-Acyl-sn-glycerol 3-phosphate + Acyl-CoA (R02241, EC 2.3.1.51). Catalysed by 1-acyl-sn-glycerol-3-phosphate acyltransferase: BP0036, BP0323.
2,5-Dioxopentanoate <=> 2-Oxoglutarate. 2,5-Dioxopentanoate + NADP+ + H2O <=> 2-Oxoglutarate + NADPH + H+ (R00264, EC 1.2.1.3). Catalysed by aldehyde dehydrogenase (NAD+): BP0465.
3-(Methylthio)propanoyl-CoA <=> 3-(Methylthio)acryloyl-CoA. 3-(Methylthio)propanoyl-CoA + Acceptor <=> 3-(Methylthio)acryloyl-CoA + Reduced acceptor (R11130, EC 1.3.99.41). Catalysed by 3-(methylsulfanyl)propanoyl-CoA dehydrogenase: BP0964.
Prephenate <=> 3-(4-Hydroxyphenyl)pyruvate. Prephenate + NAD+ <=> 3-(4-Hydroxyphenyl)pyruvate + CO2 + NADH + H+ (R01728, EC 1.3.1.12). Catalysed by prephenate dehydrogenase: tyrA (BP0947).
Prephenate <=> L-Arogenate. Oxaloacetate + L-Arogenate <=> L-Aspartate + Prephenate (R01731, EC 2.6.1.57). Catalysed by aromatic-amino-acid transaminase: tyrB.
Toluene <=> Benzyl alcohol. Benzyl alcohol + 2 Oxidized ferredoxin + H2O <=> Toluene + Oxygen + 2 Reduced ferredoxin + 2 H+ (R02550, EC 1.14.15.26, 1.14.13.-). Catalysed by toluene monooxygenase electron transfer component: BP0066.
4,5-Dihydroxyphthalate <=> 3,4-Dihydroxybenzoate. 4,5-Dihydroxyphthalate <=> 3,4-Dihydroxybenzoate + CO2 (R01635, EC 4.1.1.55). Catalysed by 4,5-dihydroxyphthalate decarboxylase: BP0683.
L-Arogenate <=> L-Phenylalanine. L-Arogenate <=> L-Phenylalanine + H2O + CO2 (R00691, EC 4.2.1.51). Catalysed by chorismate mutase / prephenate dehydratase: pheA.
D-Glucose 1-phosphate <=> D-Glucose 6-phosphate (R08639, EC 5.4.2.2). Catalysed by phosphomannomutase / phosphoglucomutase: pgm.
Thiosulfate <=> Tetrathionate. 2 Thiosulfate + 2 Ferricytochrome c <=> Tetrathionate + 2 Ferrocytochrome c (R00029, EC 1.8.2.2). Catalysed by thiosulfate dehydrogenase: BP1579.
Hexadecanoic acid <=> Palmitoyl-CoA. ATP + Hexadecanoic acid + CoA <=> AMP + Palmitoyl-CoA + Diphosphate (R01280, EC 6.2.1.3). Catalysed by long-chain-fatty-acid---CoA ligase: BP0532, BP1099, fadD (BP2811).
Ubiquinone + NADH + H+ => Ubiquinol + NAD+. Ubiquinone + NADH + H+ + 4 H+ <=> Ubiquinol + NAD+ + 4 H+ (R11945, EC 7.1.1.2). Catalysed by NADH-quinone oxidoreductase subunit A: nuoA (BP0841); NADH-quinone oxidoreductase subunit B: nuoB (BP0842); NADH-quinone oxidoreductase subunit C: nuoC (BP0843); NADH-quinone oxidoreductase subunit D: nuoD (BP0844); NADH-quinone oxidoreductase subunit E: nuoE (BP0845); NADH-quinone oxidoreductase subunit F: nuoF (BP0846); NADH-quinone oxidoreductase subunit G: nuoG (BP0847); NADH-quinone oxidoreductase subunit H: nuoH (BP0848); NADH-quinone oxidoreductase subunit I: nuoI (BP0849); NADH-quinone oxidoreductase subunit J: nuoJ (BP0850); NADH-quinone oxidoreductase subunit K: nuoK (BP0851); NADH-quinone oxidoreductase subunit L: nuoL (BP0852); NADH-quinone oxidoreductase subunit M: nuoM (BP0853); NADH-quinone oxidoreductase subunit N: nuoN (BP0854).
D-Ribose 5-phosphate <=> 5-Phospho-alpha-D-ribose 1-diphosphate. ATP + D-Ribose 5-phosphate <=> AMP + 5-Phospho-alpha-D-ribose 1-diphosphate (R01049, EC 2.7.6.1). Catalysed by ribose-phosphate pyrophosphokinase: prsA (BP3125).
Anthranilate <=> Catechol. Anthranilate + Oxygen + NADH + H+ <=> Catechol + Ammonia + CO2 + NAD+ (R00823, EC 1.14.12.1). Catalysed by anthranilate 1,2-dioxygenase large subunit: BP0584; anthranilate 1,2-dioxygenase small subunit: BP0583.
Anthranilate <=> Catechol. Anthranilate + Oxygen + NADPH + H+ <=> Catechol + Ammonia + CO2 + NADP+ (R00825, EC 1.14.12.1). Catalysed by anthranilate 1,2-dioxygenase large subunit: BP0584; anthranilate 1,2-dioxygenase small subunit: BP0583.
2-Oxoadipate <=> Glutaryl-CoA. 2-Oxoadipate + CoA + NAD+ <=> Glutaryl-CoA + CO2 + NADH + H+ (R01933, EC 1.2.1.-). Catalysed by dihydrolipoyl dehydrogenase: lpdA, odhL, BP1729; 2-oxoglutarate dehydrogenase E2 component (dihydrolipoamide succinyltransferase): odhB.
Cadaverine <=> N-Hydroxycadaverine. Cadaverine + FADH2 + Oxygen <=> N-Hydroxycadaverine + FAD + H2O (R13598, EC 1.14.13.-). Catalysed by putrescine/cadaverine/1,3-diaminopropane N-hydroxylase: alcA (BP2456).
Malonyl-[acyl-carrier protein] + Hexadecanoyl-[acp] <=> 3-Oxostearoyl-[acp]. Hexadecanoyl-[acp] + Malonyl-[acyl-carrier protein] <=> 3-Oxostearoyl-[acp] + Acyl-carrier protein + CO2 (R07762, EC 2.3.1.179). Catalysed by 3-oxoacyl-[acyl-carrier-protein] synthase II: fabF.
3-Oxostearoyl-[acp] <=> (3R)-3-Hydroxyoctadecanoyl-[acyl-carrier protein]. 3-Oxostearoyl-[acp] + NADPH + H+ <=> (3R)-3-Hydroxyoctadecanoyl-[acyl-carrier protein] + NADP+ (R07763, EC 1.1.1.100). Catalysed by 3-oxoacyl-[acyl-carrier protein] reductase: BP0466, BP0772, BP0813, BP0859, fabG, BP1668, BP2841, BP3010.
(3R)-3-Hydroxyoctadecanoyl-[acyl-carrier protein] <=> (2E)-Octadecenoyl-[acp]. (3R)-3-Hydroxyoctadecanoyl-[acyl-carrier protein] <=> (2E)-Octadecenoyl-[acp] + H2O (R07764, EC 2.3.1.-, 4.2.1.-). Catalysed by 3-hydroxyacyl-[acyl-carrier-protein] dehydratase: fabZ.
(2E)-Octadecenoyl-[acp] <=> Octadecanoyl-[acyl-carrier protein]. (2E)-Octadecenoyl-[acp] + NADH + H+ <=> Octadecanoyl-[acyl-carrier protein] + NAD+ (R07765, EC 1.3.1.9). Catalysed by enoyl-[acyl-carrier protein] reductase I: fabI.
Octanoic acid <=> [Lipoyl-carrier protein E2]-N6-octanoyl-L-lysine. ATP + Octanoic acid + Lipoyl-carrier protein E2 <=> [Lipoyl-carrier protein E2]-N6-octanoyl-L-lysine + AMP + Diphosphate (R12429, EC 6.3.1.20). Catalysed by lipoate---protein ligase: BP1297.
Retinol <=> Retinal. Retinol + NAD+ <=> Retinal + NADH + H+ (R02124, EC 1.1.1.1). Catalysed by alcohol dehydrogenase: BP0777, BP2601; S-(hydroxymethyl)glutathione dehydrogenase / alcohol dehydrogenase: adhI (BP3751).
CoA <=> Acyl-carrier protein. CoA + Apo-[acyl-carrier protein] <=> Adenosine 3',5'-bisphosphate + Acyl-carrier protein (R01625, EC 2.7.8.7). Catalysed by holo-[acyl-carrier protein] synthase: acpS (BP2079).
Acetyl-CoA <=> Malonyl-CoA. Malonyl-CoA <=> Acetyl-CoA + CO2 (R00233, EC 4.1.1.9). Catalysed by malonyl-CoA decarboxylase: BP2062.
Acetoacetyl-CoA <=> Acetoacetate. Succinyl-CoA + Acetoacetate <=> Succinate + Acetoacetyl-CoA (R00410, EC 2.8.3.5). Catalysed by 3-oxoacid CoA-transferase subunit B: BP2400.
Acetoacetyl-CoA <=> (S)-3-Hydroxybutanoyl-CoA. (S)-3-Hydroxybutanoyl-CoA + NADP+ <=> Acetoacetyl-CoA + NADPH + H+ (R01976, EC 1.1.1.157). Catalysed by 3-hydroxybutyryl-CoA dehydrogenase: BP0217.
(R)-3-Hydroxybutanoyl-CoA <=> Poly-beta-hydroxybutyrate. n (R)-3-Hydroxybutanoyl-CoA <=> Poly-beta-hydroxybutyrate + n CoA (R04254, EC 2.3.1.304). Catalysed by poly[(R)-3-hydroxyalkanoate] polymerase subunit PhaC: phbC (BP1149).
Poly-beta-hydroxybutyrate <=> (R)-3-((R)-3-Hydroxybutanoyloxy)butanoate. Poly-beta-hydroxybutyrate + H2O <=> Poly[(R)-3-hydroxybutanoate]x + (R)-3-((R)-3-Hydroxybutanoyloxy)butanoate (R05118, EC 3.1.1.75). Catalysed by poly(3-hydroxybutyrate) depolymerase: BP3580.
3-Oxopropanoate <=> beta-Alanine. L-Alanine + 3-Oxopropanoate <=> Pyruvate + beta-Alanine (R00907, EC 2.6.1.18). Catalysed by beta-alanine--pyruvate transaminase: BP3157.
3-Oxopropanoate <=> beta-Alanine. beta-Alanine + 2-Oxoglutarate <=> 3-Oxopropanoate + L-Glutamate (R00908, EC 2.6.1.19). Catalysed by 4-aminobutyrate aminotransferase: goaG; 4-aminobutyrate aminotransferase / (S)-3-amino-2-methylpropionate transaminase / 5-aminovalerate transaminase: BP2298.
Propanoyl-CoA <=> Propanoyl phosphate. Propanoyl-CoA + Orthophosphate <=> Propanoyl phosphate + CoA (R00921, EC 2.3.1.8). Catalysed by phosphate acetyltransferase: BP1004.
Propanoyl-CoA <=> 2-Methylacetoacetyl-CoA. Propanoyl-CoA + Acetyl-CoA <=> CoA + 2-Methylacetoacetyl-CoA (R00927, EC 2.3.1.16). Catalysed by acetyl-CoA acyltransferase: BP0668.
2,5-Dichloro-4-oxohex-2-enedioate <=> 2,5-Dichloro-carboxymethylenebut-2-en-4-olide. 2,5-Dichloro-carboxymethylenebut-2-en-4-olide + H2O <=> 2,5-Dichloro-4-oxohex-2-enedioate (R06835, EC 3.1.1.45). Catalysed by carboxymethylenebutenolidase: BP1256, BP2713.
L-Glutamate <=> L-Glutamine. L-Glutamine + H2O <=> L-Glutamate + Ammonia (R00256, EC 6.3.5.5). Catalysed by carbamoyl-phosphate synthase large subunit: carB; carbamoyl-phosphate synthase small subunit: carA.
2-Oxoglutarate <=> L-Glutamate. 2 L-Glutamate + NADP+ <=> L-Glutamine + 2-Oxoglutarate + NADPH + H+ (R00114, EC 1.4.1.13). Catalysed by glutamate synthase (NADPH) large chain: gltB; glutamate synthase (NADPH) small chain: BP3754.
L-Glutamate <=> (S)-1-Pyrroline-5-carboxylate. (S)-1-Pyrroline-5-carboxylate + NAD+ + 2 H2O <=> L-Glutamate + NADH + H+ (R00707, EC 1.2.1.88). Catalysed by 1-pyrroline-5-carboxylate dehydrogenase: BP0429; RHH-type transcriptional regulator, proline utilization regulon repressor / proline dehydrogenase / delta 1-pyrroline-5-carboxylate dehydrogenase: putA.
2-Oxoglutarate <=> L-Glutamate. L-Glutamate + NAD+ + H2O <=> 2-Oxoglutarate + Ammonia + NADH + H+ (R00243, EC 1.4.1.3). Catalysed by glutamate dehydrogenase (NAD(P)+): gdhA.
2-Hydroxy-3-oxopropanoate <=> 2-Dehydro-3-deoxy-D-glucarate. 2-Hydroxy-3-oxopropanoate + Pyruvate <=> 2-Dehydro-3-deoxy-D-glucarate (R03277, EC 4.1.2.20). Catalysed by 2-dehydro-3-deoxyglucarate aldolase: BP2774.
Glyoxylate <=> Glycolate. Glycolate + NADP+ <=> Glyoxylate + NADPH + H+ (R00465, EC 1.1.1.79). Catalysed by glyoxylate/hydroxypyruvate reductase: BP0283, BP2304.
(4R)-4-Hydroxy-2-oxoglutarate <=> L-erythro-4-Hydroxyglutamate. L-erythro-4-Hydroxyglutamate + 2-Oxoglutarate <=> (4R)-4-Hydroxy-2-oxoglutarate + L-Glutamate (R05052, EC 2.6.1.1). Catalysed by aspartate aminotransferase: aspC.
L-erythro-4-Hydroxyglutamate <=> L-1-Pyrroline-3-hydroxy-5-carboxylate. L-1-Pyrroline-3-hydroxy-5-carboxylate + NAD+ + 2 H2O <=> L-erythro-4-Hydroxyglutamate + NADH + H+ (R04444, EC 1.2.1.88). Catalysed by 1-pyrroline-5-carboxylate dehydrogenase: BP0429; RHH-type transcriptional regulator, proline utilization regulon repressor / proline dehydrogenase / delta 1-pyrroline-5-carboxylate dehydrogenase: putA.
L-erythro-4-Hydroxyglutamate <=> L-1-Pyrroline-3-hydroxy-5-carboxylate. L-1-Pyrroline-3-hydroxy-5-carboxylate + NADP+ + 2 H2O <=> L-erythro-4-Hydroxyglutamate + NADPH + H+ (R04445, EC 1.2.1.88). Catalysed by 1-pyrroline-5-carboxylate dehydrogenase: BP0429; RHH-type transcriptional regulator, proline utilization regulon repressor / proline dehydrogenase / delta 1-pyrroline-5-carboxylate dehydrogenase: putA.
L-erythro-4-Hydroxyglutamate <=> L-4-Hydroxyglutamate semialdehyde. L-erythro-4-Hydroxyglutamate + NADH + H+ <=> L-4-Hydroxyglutamate semialdehyde + NAD+ + H2O (R05051, EC 1.2.1.88). Catalysed by 1-pyrroline-5-carboxylate dehydrogenase: BP0429; RHH-type transcriptional regulator, proline utilization regulon repressor / proline dehydrogenase / delta 1-pyrroline-5-carboxylate dehydrogenase: putA.
(4R)-4-Hydroxy-2-oxoglutarate <=> L-erythro-4-Hydroxyglutamate. D-Aspartate + (4R)-4-Hydroxy-2-oxoglutarate <=> Oxaloacetate + L-erythro-4-Hydroxyglutamate (R05053, EC 2.6.1.21). Catalysed by D-alanine transaminase: BP0103, BP0769.
Glyoxylate <=> Glycolate. Glycolate + Acceptor <=> Glyoxylate + Reduced acceptor (R00476, EC 1.1.99.14). Catalysed by glycolate dehydrogenase FAD-linked subunit: glcD; glycolate dehydrogenase FAD-binding subunit: glcE; glycolate dehydrogenase iron-sulfur subunit: glcF.
Pyridoxine <=> Pyridoxine phosphate. ATP + Pyridoxine <=> ADP + Pyridoxine phosphate (R01909, EC 2.7.1.35). Catalysed by pyridoxine kinase: pdxK (BP1321).
Glycine <=> L-Threonine. L-Threonine <=> Glycine + Acetaldehyde (R00751, EC 4.1.2.48). Catalysed by threonine aldolase: ltaE (BP2407).
D-Threonine <=> Glycine. D-Threonine <=> Glycine + Acetaldehyde (R08195, EC 4.1.2.42). Catalysed by D-threonine aldolase: BP0453.
L-Aspartate <=> D-Aspartate (R00491, EC 5.1.1.13). Catalysed by aspartate racemase: BP0053.
Pyruvate <=> (S)-Lactate. (S)-Lactate + 2 Ferricytochrome c <=> Pyruvate + 2 Ferrocytochrome c + 2 H+ (R00196, EC 1.1.2.3). Catalysed by L-lactate dehydrogenase (cytochrome): lldD (BP0484), lldD (BP1293).
Acetate <=> Acetyl-CoA. ATP + Acetate + CoA <=> ADP + Acetyl-CoA + Orthophosphate (R00229, EC 6.2.1.13). Catalysed by acetate---CoA ligase (ADP-forming): BP0672.
Acetate <=> Acetyl adenylate. ATP + Acetate <=> Diphosphate + Acetyl adenylate (R00316, EC 6.2.1.1). Catalysed by acetyl-CoA synthetase: BP2377, BP2409.
Acetyl adenylate <=> Acetyl-CoA. Acetyl adenylate + CoA <=> AMP + Acetyl-CoA (R00236, EC 6.2.1.1). Catalysed by acetyl-CoA synthetase: BP2377, BP2409.
Acetaldehyde <=> Acetate. Acetaldehyde + NAD+ + H2O <=> Acetate + NADH + H+ (R00710, EC 1.2.1.3). Catalysed by aldehyde dehydrogenase (NAD+): BP0465.
Acetaldehyde <=> Acetate. Acetaldehyde + NADP+ + H2O <=> Acetate + NADPH + H+ (R00711, EC 1.2.1.-). Catalysed by aldehyde dehydrogenase: acoD (BP2157).
Acetaldehyde <=> Phosphonoacetaldehyde. Phosphonoacetaldehyde + H2O <=> Acetaldehyde + Orthophosphate (R00747, EC 3.11.1.1). Catalysed by phosphonoacetaldehyde hydrolase: BP2275.
Pyruvate <=> (R)-Lactate. (R)-Lactate + 2 Ferricytochrome c <=> Pyruvate + 2 Ferrocytochrome c + 2 H+ (R00197, EC 1.1.2.4). Catalysed by D-lactate dehydrogenase (cytochrome): BP2906.
Pyruvate <=> Acetyl-CoA. Pyruvate + CoA + NAD+ <=> Acetyl-CoA + CO2 + NADH + H+ (R00209, EC 1.2.1.104). Catalysed by pyruvate dehydrogenase E1 component: aceE (BP0993), aceE (BP1121); dihydrolipoyl dehydrogenase: lpdA, odhL, BP1729; pyruvate dehydrogenase E2 component (dihydrolipoyllysine-residue acetyltransferase): aceF (BP0994).
Pyruvate <=> (S)-Lactate. (S)-Lactate + NAD+ <=> Pyruvate + NADH + H+ (R00703, EC 1.1.1.27). Catalysed by L-lactate dehydrogenase: ldh (BP0379).
Pyruvate <=> (R)-Lactate. (R)-Lactate + NAD+ <=> Pyruvate + NADH + H+ (R00704, EC 1.1.1.28). Catalysed by D-lactate dehydrogenase (quinone): dld (BP0651).
